Tryptophan metabolism in Streptococcus pneumoniae GA49542
Subsystem of AGORA2 Streptococcus pneumoniae GA49542, a genome-scale metabolic model of Streptococcus pneumoniae GA49542, version 2.01. It holds 8 reactions and 11 genes.

1. anthranilate synthase (ANS), EC 4.1.3.27
   chorismate + L-glutamine => anthranilate + L-glutamate + H+ + Pyruvate  (cytosol)
   Genes: 760855.3.1782_2.peg or 760855.3.1783_1.peg
   MetaNetX MNXR32743

2. anthranilate phosphoribosyltransferase (ANPRT), EC 2.4.2.18
   anthranilate + 5-Phospho-alpha-D-ribose 1-diphosphate => Diphosphate + N-(5-Phospho-D-ribosyl)anthranilate  (cytosol)
   Genes: 760855.3.1781_5.peg
   MetaNetX MNXR68365

3. phosphoribosylanthranilate isomerase (PRAI), EC 5.3.1.24
   N-(5-Phospho-D-ribosyl)anthranilate <=> 1-(2-Carboxyphenylamino)-1-deoxy-D-ribulose 5-phosphate  (cytosol)
   Genes: 760855.3.1779_6.peg
   MetaNetX MNXR4422

4. indole-3-glycerol-phosphate synthase (IGPS), EC 4.1.1.48
   1-(2-Carboxyphenylamino)-1-deoxy-D-ribulose 5-phosphate + H+ => C-(3-Indolyl)-glycerol 3-phosphate + CO2 + H2O  (cytosol)
   Genes: 760855.3.1780_9.peg
   MetaNetX MNXR3091

5. tryptophan synthase (indoleglycerol phosphate) (TRPS1), EC 4.2.1.20
   C-(3-Indolyl)-glycerol 3-phosphate + L-serine => Glyceraldehyde 3-phosphate + H2O + L-tryptophan  (cytosol)
   Genes: 760855.3.1777_10.peg or 760855.3.1778_11.peg
   MetaNetX MNXR7565

6. (1S,2R)-1-C-(indol-3-yl)glycerol 3-phosphate (TRPS3r), EC 4.2.1.20
   C-(3-Indolyl)-glycerol 3-phosphate <=> Glyceraldehyde 3-phosphate + Indole  (cytosol)
   Genes: CN72_RS11800 and CN72_RS11805
   MetaNetX MNXR9546

7. tryptophan synthase (indole) (TRPS2), EC 4.2.1.122, 4.2.1.20
   Indole + L-serine => H2O + L-tryptophan  (cytosol)
   Genes: CN72_RS11800 and CN72_RS11805

8. anthranilate synthase 2 (ANS2), EC 4.1.3.27
   chorismate + Ammonium => anthranilate + H2O + H+ + Pyruvate  (cytosol)
   Genes: CN72_RS11830 and CN72_RS11825
   MetaNetX MNXR81688